Taurine and hypotaurine metabolism in Fusobacterium nucleatum subsp. nucleatum
Subsystem of 76856.6 (emmamglass/Bacterial_Pathogens_GENRE_Database), a genome-scale metabolic model of Fusobacterium nucleatum subsp. nucleatum. It holds 3 reactions and 5 genes.
The model file names no subsystems; reactions are grouped by the subsystem or pathway that their identifiers have in BiGG, VMH, KEGG or MetaCyc, so a group may be only a fragment of its pathway.
The model names genes by KEGG entries, such as fnu:FN0876. These are probably homologs, not this organism's own genes.

1. (5-L-Glutamyl)-Peptide:Taurine 5-Glutamyltransferase (rxn06025_c), EC 2.3.2.2
   Taurine + (5-L-Glutamyl)-peptide ⇌ 5-Glutamyl-taurine + Peptide  (cytosol)
   Genes: fnu:FN0876 or fnu:FN0941

2. Acetate Kinase (Ec:2.7.2.1) (rxn34299_c), EC 2.7.2.15
   ATP + Acetate ⇌ Acetylphosphate + ADP  (cytosol)
   Genes: fnu:FN1171

3. Acetyl-Coa:Phosphate Acetyltransferase (rxn34298_c), EC 2.3.1.8
   Phosphate + Acetyl-CoA ⇌ CoA + Acetylphosphate  (cytosol)
   Genes: fnu:FN1172 or rtg:NCTC13098_06494

Genes: fnu:FN0876, fnu:FN0941, fnu:FN1171, fnu:FN1172, rtg:NCTC13098_06494